359787.11 (emmamglass/PATHGENN): Citrate cycle (TCA cycle)
Organism: Staphylococcus aureus subsp. aureus JH1
12 reactions and 15 genes.
The model file names no subsystems; reactions are grouped by the subsystem or pathway that their identifiers have in BiGG, VMH, KEGG or MetaCyc, so a group may be only a fragment of its pathway.
Identifiers like sau:SA0995 are KEGG genes, often of other species, which seem to stand in for this genome's matching genes.

1. Complex_II (rxn30643_c), EC 1.3.5.1
   Succinate + Q <-> Fumarate + QH2  (cytosol)
   Genes: sau:SA0995 or sau:SA0994 or gap:GAPWK_1458 or sau:SA0996 or salv:SALWKB2_0870

2. Fumarate Hydratase (rxn33856_c), EC 4.2.1.2
   L-Malate <-> H2O + Fumarate  (cytosol)
   Genes: sau:SA1669 or ccv:CCV52592_0433

3. Succinate Thiokinase (rxn28991_c), EC 6.2.1.5
   ATP + CoA + Succinate <-> ADP + Phosphate + Succinyl-CoA  (cytosol)
   Genes: sau:SA1088 or sau:SA1089

4. 2-oxoacid dehydrogenase family protein (rxn31235_c), EC 2.3.1.61
   Dihydrolipoamide-E + Succinyl-CoA <-> S-Succinyldihydrolipoamide-E + CoA  (cytosol)
   Genes: sau:SA1244

5. 2-oxoglutarate dehydrogenase E1 component, putative / oxoglutarate decarboxylase, putative / alpha-ketoglutaric dehydrogenase, putative (rxn31243_c), EC 1.2.4.2
   Enzyme N6-(lipoyl)lysine + 3-Carboxy-1-hydroxypropyl-ThPP <-> TPP + S-Succinyldihydrolipoamide-E  (cytosol)
   Genes: sav:SAV1413

6. 2-Oxoglutarate Dehydrogenase E1 Component, Putative / Oxoglutarate Decarboxylase, Putative / Alpha-Ketoglutaric Dehydrogenase, Putative (rxn31217_c), EC 1.2.4.2
   2-Oxoglutarate + TPP + H+ -> 3-Carboxy-1-hydroxypropyl-ThPP + CO2  (cytosol)
   Genes: sav:SAV1413

7. Pyruvic Carboxylase (rxn28116_c), EC 6.4.1.1
   ATP + Pyruvate + H2CO3 -> ADP + Phosphate + Oxaloacetate + H+  (cytosol)
   Genes: sau:SA0963

8. Citrate Synthase (rxn34204_c), EC 2.3.3.1, 2.3.3.16, 2.3.3.3
   H2O + Acetyl-CoA + Oxaloacetate -> CoA + H+ + Citrate  (cytosol)
   Genes: sao:SAOUHSC_01802

9. Aconitate Hydratase (rxn33231_c), EC 4.2.1.3, 4.2.1.4
   Citrate <-> H2O + cis-Aconitate  (cytosol)
   Genes: sau:SA1184

10. Aconitate Hydratase, Cytoplasmic, Putative / Citrate Hydro-Lyase/Aconitase, Putative (rxn34304_c), EC 4.2.1.3
   cis-Aconitate + H2O <-> Isocitrate  (cytosol)
   Genes: sau:SA1184

11. Isocitrate:Nadp+ Oxidoreductase (rxn32171_c), EC 1.1.1.42
   NADP + Isocitrate <-> NADPH + H+ + Oxalosuccinate  (cytosol)
   Genes: sau:SA1517

12. IDH (ambiguous) (rxn25051_c), EC 1.1.1.42, 4.1.1.-
   Oxalosuccinate + H+ -> CO2 + 2-Oxoglutarate  (cytosol)
   Genes: sau:SA1517